Path2Models BMID000000141639: Propanoate metabolism
Organism: Sphaerochaeta globosa (strain ATCC BAA-1886 / DSM 22777 / Buddy)
5 reactions and 8 genes.
The model assigns no subsystems; reactions are grouped by the KEGG pathway of their KEGG reaction, so a group may be only a fragment of its pathway. Arrows are two-way because the pipeline did not curate directions.

- CoA + acetoacetyl-CoA(4-) ⇌ 2 acetyl-CoA(4-) in the intracellular. Acetyl-CoA:acetyl-CoA C-acetyltransferase (EC 2.3.1.16, 2.3.1.9), encoded by SpiBuddy_2603.
- H(+) + malonyl-CoA(5-) + ADP + phosphate ⇌ acetyl-CoA(4-) + ATP + bicarbonate in the intracellular. Acetyl-CoA:carbon-dioxide ligase (ADP-forming) (EC 6.4.1.2), encoded by SpiBuddy_0473 or SpiBuddy_0474 or SpiBuddy_0475 or SpiBuddy_0476.
- ATP + propionate ⇌ propanoyl phosphate + ADP in the intracellular. ATP:propanoate phosphotransferase (EC 2.7.2.1, 2.7.2.15), encoded by SpiBuddy_1669.
- CoA + propanoyl phosphate ⇌ propionyl-CoA(4-) + phosphate in the intracellular. propanoyl-CoA:phosphate propanoyltransferase (EC 2.3.1.8, 2.3.1.n10), encoded by SpiBuddy_1988.
- formate + propionyl-CoA(4-) ⇌ CoA + 2-oxobutanoate in the intracellular. propanoyl-CoA:formate C-propanoyltransferase (EC 2.3.1.54), encoded by SpiBuddy_1066.